iATCC19606 (hzauzqy/Exogenous-Nutrients): Glyoxylate and dicarboxylate metabolism
Organism: an organism or community that the file does not name
18 reactions and 20 genes.

1. L-Glutamate:ammonia ligase (ADP-forming) (R00253), EC 6.3.1.2
   ATP + L-Glutamate + Ammonia => Orthophosphate + L-Glutamine + ADP  (cytoplasm)
   Genes: COBRAProtein85 or COBRAProtein86

2. isocitrate glyoxylate-lyase (succinate-forming) (R00479), EC 4.1.3.1
   Isocitrate => Succinate + Glyoxylate  (cytoplasm)
   Genes: COBRAProtein140

3. acetyl-CoA:glyoxylate C-acetyltransferase (thioester-hydrolysing, carboxymethyl-forming) (R00472), EC 2.3.3.9
   Acetyl-CoA + Glyoxylate + H2O => (S)-Malate + CoA  (cytoplasm)
   Genes: COBRAProtein139

4. (S)-malate:NAD+ oxidoreductase (R00342), EC 1.1.1.37, 1.1.1.299
   NAD+ + (S)-Malate <=> NADH + Oxaloacetate + H+  (cytoplasm)
   Genes: COBRAProtein107

5. 10-Formyltetrahydrofolate amidohydrolase (R00944), EC 3.5.1.10
   10-Formyltetrahydrofolate + H2O => Formate + Tetrahydrofolate  (cytoplasm)
   Genes: COBRAProtein232

6. formate:NAD+ oxidoreductase (R00519), EC 1.2.1.2
   Formate + NAD+ => NADH + CO2 + H+  (cytoplasm)
   Genes: COBRAProtein151

7. N-Formyl-L-kynurenine amidohydrolase (R01959), EC 3.5.1.9
   L-Formylkynurenine + H2O <=> Formate + L-Kynurenine  (cytoplasm)
   Genes: COBRAProtein246

8. 5,10-Methylenetetrahydrofolate:glycine hydroxymethyltransferase (R00945), EC 2.1.2.1
   L-Serine + Tetrahydrofolate + H2O <=> 5,10-Methylenetetrahydrofolate + Glycine  (cytoplasm)
   Genes: COBRAProtein233

9. glycine synthase (R01221), EC 1.4.4.2, 1.8.1.4, 2.1.2.10
   NAD+ + Glycine + Tetrahydrofolate <=> NADH + Ammonia + 5,10-Methylenetetrahydrofolate + CO2 + H+  (cytoplasm)
   Genes: COBRAProtein285

10. glycolaldehyde:NAD+ oxidoreductase (R01333), EC 1.2.1.21
   Glycolaldehyde + NAD+ + H2O => NADH + Glycolate  (cytoplasm)

11. 2-Phosphoglycolate phosphohydrolase (R01334), EC 3.1.3.18
   2-Phosphoglycolate + H2O => Orthophosphate + Glycolate  (cytoplasm)
   Genes: COBRAProtein315 or COBRAProtein311 or COBRAProtein312 or COBRAProtein313 or COBRAProtein314

12. hydroxypyruvate aldose-ketose-isomerase (R01394), EC 5.3.1.22
   Hydroxypyruvate <=> 2-Hydroxy-3-oxopropanoate  (cytoplasm)
   Genes: COBRAProtein321

13. (R)-Glycerate:NAD+ oxidoreductase (R01745), EC 1.1.1.60
   NADH + 2-Hydroxy-3-oxopropanoate + H+ => D-Glycerate + NAD+  (cytoplasm)
   Genes: COBRAProtein365

14. ATP:(R)-glycerate 3-phosphotransferase (R01514), EC 2.7.1.31
   D-Glycerate + ATP => 3-Phospho-D-glycerate + ADP  (cytoplasm)
   Genes: COBRAProtein335

15. (R)-Glycerate:NADP+ oxidoreductase (R01747), EC 1.1.1.60
   NADPH + 2-Hydroxy-3-oxopropanoate + H+ => NADP+ + D-Glycerate  (cytoplasm)
   Genes: COBRAProtein365

16. Propanoyl-CoA:carbon-dioxide ligase (ADP-forming) (R01859), EC 6.4.1.3
   HCO3- + ATP + Propanoyl-CoA => (S)-Methylmalonyl-CoA + Orthophosphate + ADP  (cytoplasm)
   Genes: COBRAProtein380

17. meso-tartaric acid:NAD+ oxidoreductase (R02545), EC 1.1.1.93
   NAD+ + meso-Tartaric acid <=> NADH + 2-Hydroxy-3-oxosuccinate + H+  (cytoplasm)
   Genes: COBRAProtein53

18. tartrate dehydrogenase/decarboxylase  OR D- malate dehydrogenase [decarboxylating] (R06180), EC 1.1.1.93
   NAD+ + (R,R)-Tartaric acid <=> NADH + 2-Hydroxy-3-oxosuccinate + H+  (cytoplasm)
   Genes: COBRAProtein53